UDP-N-acetyl-D-galactosamine biosynthesis II in an organism or community that the file does not name
Subsystem of C_acetobutylicum (DriesClose/Validation-PaRMMoSaHN), a genome-scale metabolic model of an organism or community that the file does not name. It holds 13 reactions and 12 genes.

1. ATP:D-glucose 6-phosphotransferase, EC 2.7.1.1, 2.7.1.2
   D-Glucose + ATP => H+ + ADP + D-glucose-6-phosphate  (cytosol)
   Genes: BCPNCO_13295
   KEGG R00299; MetaNetX MNXR100612

2. D-glucose-6-phosphate aldose-ketose-isomerase, EC 5.3.1.9
   D-glucose-6-phosphate <=> D-fructose-6-phosphate  (cytosol)
   Genes: BCPNCO_13750
   KEGG R00771; MetaNetX MNXR106678

3. beta-D-Glucose 6-phosphate ketol-isomerase, EC 5.3.1.9
   beta-D-Glucose 6-phosphate <=> D-fructose-6-phosphate  (cytosol)
   Genes: BCPNCO_13750

4. alpha-D-Glucose 6-phosphate ketol-isomerase, EC 5.3.1.9
   D-glucose-6-phosphate <=> beta-D-Glucose 6-phosphate  (cytosol)
   Genes: BCPNCO_13750

5. D-glucosamine-6-phosphate aminohydrolase (ketol isomerizing), EC 3.5.99.6, 5.3.1.10
   H2O + D-Glucosamine phosphate => NH3 + D-fructose-6-phosphate  (cytosol)
   Genes: BCPNCO_01075
   KEGG R00765; MetaNetX MNXR99905

6. ATP:beta-D-glucose 6-phosphotransferase, EC 2.7.1.1, 2.7.1.2
   beta-D-Glucose + ATP => H+ + ADP + beta-D-Glucose 6-phosphate  (cytosol)
   Genes: BCPNCO_13295
   KEGG R01600; MetaNetX MNXR107081

7. Acetyl-CoA:D-glucosamine-6-phosphate N-acetyltransferase, EC 2.3.1.4
   Acetyl-CoA + D-Glucosamine phosphate => H+ + CoA + N-Acetyl-D-glucosamine 6-phosphate  (cytosol)
   Genes: BCPNCO_00935 or BCPNCO_12730
   KEGG R02058; MetaNetX MNXR95248

8. N-Acetyl-D-glucosamine 1-phosphate 1,6-phosphomutase, EC 5.4.2.3, 2.7.5.2
   N-Acetyl-D-glucosamine 6-phosphate <=> N-Acetyl-D-glucosamine1-phosphate  (cytosol)
   Genes: BCPNCO_02660

9. UTP:N-acetyl-alpha-D-glucosamine-1-phosphate uridylyltransferase, EC 2.7.7.23
   UTP + N-Acetyl-D-glucosamine1-phosphate <=> PPi + UDP-N-acetylglucosamine  (cytosol)
   Genes: BCPNCO_16470

10. UDP-N-acetyl-D-glucosamine 4-epimerase, EC 5.1.3.2
   UDP-N-acetylglucosamine <=> UDP-N-acetyl-D-galactosamine  (cytosol)
   Genes: BCPNCO_03910 or BCPNCO_07455 or BCPNCO_11115 or BCPNCO_11925 or BCPNCO_15130
   KEGG R00418; MetaNetX MNXR105027

11. D-glucosamine-6-phosphate aminohydrolase (ketol isomerizing), EC 3.5.99.6, 5.3.1.10
   H2O + D-Glucosamine phosphate => NH3 + 6-O-phosphonato-beta-D-fructofuranose  (cytosol)
   Genes: BCPNCO_01075

12. alpha-D-Glucose 6-phosphate ketol-isomerase, EC 5.3.1.9
   6-O-phosphonato-alpha-D-glucopyranose <=> 6-O-phosphonato-beta-D-fructofuranose  (cytosol)
   Genes: BCPNCO_13750

13. ATP:alpha-D-glucose 6-phosphotransferase, EC 2.7.1.1, 2.7.1.2
   ATP + ALPHA-D-GLUCOSE => H+ + ADP + 6-O-phosphonato-alpha-D-glucopyranose  (cytosol)
   Genes: BCPNCO_13295